A KEGG organism pathway
Organism: Xanthomonas citri pv. citri MN12 (Prokaryotes > Bacteria > other Gammaproteobacteria > Xanthomonas)
Genes are placed on KEGG's reference pathway by orthology. The organism may not use every step.

## Reaction sequence 1
1. L-Valine <=> 3-Methyl-2-oxobutanoic acid. L-Valine + 2-Oxoglutarate <=> 3-Methyl-2-oxobutanoic acid + L-Glutamate (R01214, EC 2.6.1.42). Catalysed by branched-chain amino acid aminotransferase: J164_01049.
2. 3-Methyl-2-oxobutanoic acid => 2-Dehydropantoate. 5,10-Methylenetetrahydrofolate + 3-Methyl-2-oxobutanoic acid + H2O <=> Tetrahydrofolate + 2-Dehydropantoate (R01226, EC 2.1.2.11). Catalysed by 3-methyl-2-oxobutanoate hydroxymethyltransferase: J164_01930.
3. 2-Dehydropantoate <=> (R)-Pantoate. (R)-Pantoate + NADP+ <=> 2-Dehydropantoate + NADPH + H+ (R02472, EC 1.1.1.169). Catalysed by 2-dehydropantoate 2-reductase: J164_04196.
4. New starting compound: L-Aspartate => beta-Alanine. L-Aspartate <=> beta-Alanine + CO2 (R00489, EC 4.1.1.11). Catalysed by aspartate 1-decarboxylase: J164_01932.
5. (R)-Pantoate + beta-Alanine => Pantothenate. ATP + (R)-Pantoate + beta-Alanine <=> AMP + Diphosphate + Pantothenate (R02473, EC 6.3.2.1). Catalysed by pantoate--beta-alanine ligase: J164_01931.

## Reaction sequence 2
1. Pantothenate => D-4'-Phosphopantothenate. ATP + Pantothenate <=> ADP + D-4'-Phosphopantothenate (R03018, EC 2.7.1.33). Catalysed by type III pantothenate kinase: J164_04146.
2. D-4'-Phosphopantothenate => (R)-4'-Phosphopantothenoyl-L-cysteine. CTP + D-4'-Phosphopantothenate + L-Cysteine <=> CMP + Diphosphate + (R)-4'-Phosphopantothenoyl-L-cysteine (R04231, EC 6.3.2.5). Catalysed by phosphopantothenoylcysteine decarboxylase / phosphopantothenate---cysteine ligase: J164_04066.
3. (R)-4'-Phosphopantothenoyl-L-cysteine => Pantetheine 4'-phosphate. (R)-4'-Phosphopantothenoyl-L-cysteine <=> Pantetheine 4'-phosphate + CO2 (R03269, EC 4.1.1.36). Catalysed by phosphopantothenoylcysteine decarboxylase / phosphopantothenate---cysteine ligase: J164_04066.
4. Pantetheine 4'-phosphate <=> Dephospho-CoA. ATP + Pantetheine 4'-phosphate <=> Diphosphate + Dephospho-CoA (R03035, EC 2.7.7.3). Catalysed by pantetheine-phosphate adenylyltransferase: J164_02690.
5. Dephospho-CoA => CoA. ATP + Dephospho-CoA <=> ADP + CoA (R00130, EC 2.7.1.24). Catalysed by dephospho-CoA kinase: J164_03407.

## Further reactions
3-Aminopropanal => beta-Alanine. 3-Aminopropanal + NAD+ + H2O <=> beta-Alanine + NADH + H+ (R00904, EC 1.2.1.3). Catalysed by aldehyde dehydrogenase (NAD+): J164_01005, J164_04370.
Pantetheine 4'-phosphate <=> Dephospho-CoA. Dephospho-CoA + H2O <=> Pantetheine 4'-phosphate + AMP (R03036, EC 3.6.1.9). Catalysed by nucleoside triphosphate diphosphatase: J164_03226.
CoA + Apo-[acyl-carrier protein] => Acyl-carrier protein + Adenosine 3',5'-bisphosphate. CoA + Apo-[acyl-carrier protein] <=> Adenosine 3',5'-bisphosphate + Acyl-carrier protein (R01625, EC 2.7.8.-). Catalysed by 4'-phosphopantetheinyl transferase: J164_04297.
Pyruvate => (S)-2-Acetolactate. (S)-2-Acetolactate + CO2 <=> 2 Pyruvate (R00226, EC 2.2.1.6). Catalysed by acetolactate synthase I/II/III large subunit: J164_03613; acetolactate synthase II small subunit: J164_03614.
(S)-2-Acetolactate => (R)-2,3-Dihydroxy-3-methylbutanoate. (R)-2,3-Dihydroxy-3-methylbutanoate + NADP+ <=> (S)-2-Acetolactate + NADPH + H+ (R04439, EC 1.1.1.86). Catalysed by ketol-acid reductoisomerase: J164_03612.
(R)-2,3-Dihydroxy-3-methylbutanoate => 3-Methyl-2-oxobutanoic acid. (R)-2,3-Dihydroxy-3-methylbutanoate <=> 3-Methyl-2-oxobutanoic acid + H2O (R04441, EC 4.2.1.9). Catalysed by dihydroxy-acid dehydratase: J164_00462.
Pantetheine => Pantetheine 4'-phosphate. ATP + Pantetheine <=> ADP + Pantetheine 4'-phosphate (R02971, EC 2.7.1.33). Catalysed by type III pantothenate kinase: J164_04146.
N-((R)-Pantothenoyl)-L-cysteine => (R)-4'-Phosphopantothenoyl-L-cysteine. ATP + N-((R)-Pantothenoyl)-L-cysteine <=> ADP + (R)-4'-Phosphopantothenoyl-L-cysteine (R04391, EC 2.7.1.33). Catalysed by type III pantothenate kinase: J164_04146.

Name of this pathway: Pantothenate and CoA biosynthesis - Xanthomonas citri pv. citri MN12
KEGG pathway xcm00770
Class: Metabolism > Metabolism of cofactors and vitamins

## Modules complete in this genome
Valine/isoleucine biosynthesis, pyruvate => valine / 2-oxobutanoate => isoleucine (M00019)
Pantothenate biosynthesis, valine/L-aspartate => pantothenate (M00119)
Coenzyme A biosynthesis, pantothenate => CoA (M00120)
